bin_015 (David-Lee86/min-com-choc): fatty acid elongation -- saturated
Organism: an organism or community that the file does not name
5 reactions and 7 genes.

reaction | equation | compartment | EC | gene rule | PMID
3-OXOACYL-ACP-REDUCT-RXN: (3R)-3-Hydroxyacyl-[acyl-carrier-protein]:NADP+ oxidoreductase | a 3-oxoacyl-[acp] + NADPH + H+ => a (3R)-3-hydroxyacyl-[acyl-carrier protein] + NADP+ | cytosol | - | (bin_015_contig15_79505_80245_-) or (bin_015_contig24_22594_23325_+) | -
3-HYDROXYDECANOYL-ACP-DEHYDR-RXN: (3R)-3-hydroxyacyl-[acyl-carrier protein] hydro-lyase (trans-2-enoyl-[acyl-carrier protein]-forming) | a (3R)-3-hydroxyacyl-[acyl-carrier protein] => a trans-2-enoyl-[acyl-carrier protein] + H2O | cytosol | - | bin_015_contig4_109148_109624_+ | -
ENOYL-ACP-REDUCT-NADPH-RXN: 2,3,4-saturated fatty acyl-[acp] dehydrogenase | NADPH + a trans-2-enoyl-[acyl-carrier protein] + H+ => a 2,3,4-saturated fatty acyl-[acp] + NADP+ | cytosol | - | (bin_015_contig15_45379_45786_+) or (bin_015_contig15_45044_45319_+) | -
3-OXOACYL-ACP-SYNTH-RXN: 3-oxoacyl-[acyl-carrier protein] synthase | a 2,3,4-saturated fatty acyl-[acp] + a malonyl-[acp] + H+ => a 3-oxoacyl-[acp] + CO2 + a soluble [acyl-carrier protein] | cytosol | - | bin_015_contig15_77602_78834_- | -
ENOYL-ACP-REDUCT-NADH-RXN: 2,3,4-saturated-fatty-acid-[acp] reductase | a trans-2-enoyl-[acyl-carrier protein] + NADH + H+ => a 2,3,4-saturated fatty acyl-[acp] + NAD+ | cytosol | - | (bin_015_contig15_45379_45786_+) or (bin_015_contig15_21911_22999_+) or (bin_015_contig15_45044_45319_+) | -

Genes: bin_015_contig15_79505_80245_-, bin_015_contig24_22594_23325_+, bin_015_contig15_77602_78834_-, bin_015_contig4_109148_109624_+, bin_015_contig15_45379_45786_+, bin_015_contig15_45044_45319_+, bin_015_contig15_21911_22999_+